One subsystem of AGORA2 Staphylococcus epidermidis M0881, a genome-scale metabolic model of Staphylococcus epidermidis M0881, version 2.01: 3 reactions and 3 genes.

- 6,7-dihydrobiopterin + H+ + NADH → NAD+ + 5,6,7,8-tetrahydrobiopterin in the cytosol. 6, 7-Dihydropteridine Reductase (EC 1.5.1.34), encoded by B467_RS03210 or B467_RS03695.
- GTP + H2O → 7,8-dihydroneopterin 3-triphosphate(4-) + Formate + H+ in the cytosol. GTP Cyclohydrolase I (EC 3.5.4.16), encoded by 1213731.3.52_2.peg.
- 6,7-dihydrobiopterin + H+ + NADPH → NADP+ + 5,6,7,8-tetrahydrobiopterin in the cytosol. NADPH:6, 7-Dihydropteridine Oxidoreductase Ec:1.5.1.34, encoded by B467_RS03210 or B467_RS03695.

Subsystem: Tetrahydrobiopterin metabolism